Pathway: Tyrosine metabolism - Calothrix sp. 336/3
KEGG pathway calh00350
Organism: Calothrix sp. 336/3 (Prokaryotes > Bacteria > Cyanobacteriota > Calothrix)
Projected from a reference pathway through KEGG orthologs, so not all of it need apply to this organism.
Class: Metabolism > Amino acid metabolism

## Reactions
L-Tyrosine <=> 3-(4-Hydroxyphenyl)pyruvate. L-Tyrosine + 2-Oxoglutarate <=> 3-(4-Hydroxyphenyl)pyruvate + L-Glutamate (R00734, EC 2.6.1.1, 2.6.1.9). Catalysed by aspartate aminotransferase: IJ00_16395; histidinol-phosphate aminotransferase: IJ00_10720, IJ00_14465.
3-(4-Hydroxyphenyl)pyruvate => Homogentisate. 3-(4-Hydroxyphenyl)pyruvate + Oxygen <=> Homogentisate + CO2 (R02521, EC 1.13.11.27). Catalysed by 4-hydroxyphenylpyruvate dioxygenase: IJ00_25190.
3-(4-Hydroxyphenyl)pyruvate <=> 2-Hydroxy-3-(4-hydroxyphenyl)propenoate (R03342, EC 5.3.2.1). Catalysed by phenylpyruvate tautomerase: IJ00_02520.
2,4-Dihydroxyhept-2-enedioate => Succinate semialdehyde. Succinate semialdehyde + Pyruvate <=> 2,4-Dihydroxyhept-2-enedioate (R01647, EC 4.1.2.52). Catalysed by 4-hydroxy-2-oxoheptanedioate aldolase: IJ00_01525.
Succinate semialdehyde => Succinate. Succinate semialdehyde + NAD+ + H2O <=> Succinate + NADH + H+ (R00713, EC 1.2.1.16). Catalysed by succinate-semialdehyde dehydrogenase / glutarate-semialdehyde dehydrogenase: IJ00_23915.
Succinate semialdehyde => Succinate. Succinate semialdehyde + NADP+ + H2O <=> Succinate + NADPH + H+ (R00714, EC 1.2.1.16, 1.2.1.79). Catalysed by succinate-semialdehyde dehydrogenase / glutarate-semialdehyde dehydrogenase: IJ00_23915.
3,4-Dihydroxyphenylethyleneglycol <=> 3,4-Dihydroxymandelaldehyde. 3,4-Dihydroxyphenylethyleneglycol + NAD+ <=> 3,4-Dihydroxymandelaldehyde + NADH + H+ (R04880, EC 1.1.1.1). Catalysed by S-(hydroxymethyl)glutathione dehydrogenase / alcohol dehydrogenase: IJ00_03030; acetaldehyde dehydrogenase / alcohol dehydrogenase: IJ00_03910.
